E. coli iJR904 (bioasp/meneco-pp): genome-scale metabolic model of an organism or community that the file does not name
File 630.sbml in the GitHub repository bioasp/meneco-pp.

The model has 1797 reactions, 2129 metabolites and 0 genes. Metabolites by compartment: cytosol 1039, periplasm 442, extraorganism 324, boundary 324.
The model file names no subsystems; reactions are grouped by the subsystem or pathway that their identifiers have in BiGG, VMH, KEGG or MetaCyc, so a group may be only a fragment of its pathway.

Subsystems (reactions, genes):
- Transport, Inner Membrane: 224, 0
- Transport, Outer Membrane Porin: 190, 0
- Glycerophospholipid metabolism: 162, 0
- Cofactor and Prosthetic Group Biosynthesis: 150, 0
- Alternate Carbon Metabolism: 131, 0
- Exchange/demand reaction: 117, 0
- Exchange and demand reactions: 112, 0
- Cell Envelope Biosynthesis: 98, 0
- Nucleotide Salvage Pathway: 97, 0
- Inorganic Ion Transport and Metabolism: 78, 0
- Lipopolysaccharide Biosynthesis / Recycling: 51, 0
- Transport, Outer Membrane: 32, 0
- Oxidative Phosphorylation: 32, 0
- Membrane Lipid Metabolism: 30, 0
- Arginine and proline metabolism: 29, 0
- Murein Recycling: 25, 0
- Purine and Pyrimidine Biosynthesis: 20, 0
- Glycolysis / Gluconeogenesis: 18, 0
- tRNA charging: 17, 0
- Tyrosine, Tryptophan, and Phenylalanine Metabolism: 14, 0
- Nitrogen metabolism: 13, 0
- Valine, leucine, and isoleucine metabolism: 13, 0
- Murein Biosynthesis: 12, 0
- Citric Acid Cycle: 11, 0
- Cysteine Metabolism: 10, 0
- Methionine Metabolism: 10, 0
- Threonine and Lysine Metabolism: 10, 0
- Pentose phosphate pathway: 9, 0
- Glycine and Serine Metabolism: 9, 0
- Pyruvate metabolism: 8, 0
- Histidine metabolism: 7, 0
- Reactions with no subsystem: 7, 0
- Folate Metabolism: 6, 0
- Glutamate metabolism: 6, 0
- Anaplerotic Reactions: 6, 0
- Methylglyoxal Metabolism: 5, 0
- Transport: 5, 0
- Alanine and Aspartate Metabolism: 5, 0
- Transport, periplasmatic: 4, 0
- Glyoxylate Metabolism: 3, 0
- Glycine, serine, alanine, and threonine metabolism: 2, 0
- Benzoate degradation: 1, 0
- Alternate Carbon: 1, 0
- Alternate Carbon and Nitrogen source, Amines and Polyamines Metabolism: 1, 0
- Iron uptake and metabolism: 1, 0
- Glutathione metabolism: 1, 0
- Ubiquinone and other terpenoid-quinone biosynthesis: 1, 0
- Respiration: 1, 0
- Selenoamino acid metabolism: 1, 0
- Cofactor and Prosthetic Group Metabolism: 1, 0